Organism: Escherichia coli O103:H2 str. 12009
Category: Metabolite Pathway / Metabolic
Propagated by homology from PW001036

Description:
Phospholipids are membrane components in E. coli. The major phospholipids of E. coli are phosphatidylethanolamine, phosphatidylglycerol, and cardiolipin. All phospholipids contain sn-glycerol-3-phosphate esterified with fatty acids at the sn-1 and sn-2 positions. The reaction starts from a glycerone phosphate (dihydroxyacetone phosphate) produced in glycolysis. The glycerone phosphate is transformed into an sn-glycerol 3-phosphate (glycerol 3 phosphate) by NADPH-driven glycerol-3-phosphate dehydrogenase. sn-Glycerol 3-phosphate is transformed to a 1-acyl-sn-glycerol 3-phosphate (lysophosphatidic acid). This can be achieved by an sn-glycerol-3-phosphate acyltransferase that interacts either with a long-chain acyl-CoA or with an acyl-[acp]. The 1-acyl-sn-glycerol 3-phosphate is transformed into a 1,2-diacyl-sn-glycerol 3-phosphate (phosphatidic acid) through a 1-acylglycerol-3-phosphate O-acyltransferase. This compound is then converted into a CPD-diacylglycerol through a CTP phosphatidate cytididyltransferase. CPD-diacylglycerol can be transformed either into an L-1-phosphatidylserine or an L-1-phosphatidylglycerol-phosphate through a phosphatidylserine synthase or a phosphatidylglycerophosphate synthase, respectively. The L-1-phosphatidylserine transforms into L-1-phosphatidylethanolamine through a phosphatidylserine decarboxylase. On the other hand, L-1-phosphatidylglycerol-phosphate gets transformed into an L-1-phosphatidyl-glycerol through a phosphatidylglycerophosphatase. These 2 products combine to produce a cardiolipin and an ethanolamine. The L-1 phosphatidyl-glycerol can also interact with cardiolipin synthase resulting in a glycerol and a cardiolipin.

References:
PMID 8041620, PMID 9278503, PMID 16738553, PMID 10074094, PMID 6251087, PMID 6997313, PMID 1557036, PMID 2995358, PMID 2002065, PMID 9205837, PMID 3042771, PMID 7610040, PMID 3003065, PMID 8195097, PMID 9097040, PMID 2846511, PMID 8940025

Pathway: Phospholipid Biosynthesis CL(14:0/16:0/16:1(9Z)/14:0) (SMP0603414, PW642510)